Organism: Rattus norvegicus
Category: Metabolic
Propagated by homology from PW019410

Description:
A triglyceride (TG, triacylglycerol, TAG, or triacylglyceride) is an ester derived from glycerol and three fatty acids. Triglycerides are the main constituents of body fat in humans and other animals, as well as vegetable fat. They are also present in the blood to enable the bidirectional transference of adipose fat and blood glucose from the liver, and are a major component of human skin oils (Wikipedia). De novo biosynthesis of triglycerides is also known as the phosphatidic acid pathway, and it is mainly associated with the liver and adipose tissue. All membrane-localized enzymes are coloured dark green in the image. First, dihydroxyacetone phosphate (or glycerone phosphate) from glycolysis is used by the cytosolic enzyme glycerol-3-phosphate dehydrogenase [NAD(+)] to synthesize sn-glycerol 3-phosphate. Second, the mitochondrial outer membrane enzyme glycerol-3-phosphate acyltransferase esterifies an acyl-group to the sn-1 position of sn-glycerol 3-phosphate to form 1-acyl-sn-glycerol 3-phosphate (lysophosphatidic acid or LPA). The next three steps are localized to the endoplasmic reticulum membrane. The enzyme 1-acyl-sn-glycerol-3-phosphate acyltransferase converts LPA into phosphatidic acid (1,2-diacyl-sn-glycerol 3-phosphate) by esterifying an acyl-group to the sn-2 position of the glycerol backbone. Next, magnesium-dependent phosphatidate phosphatase catalyzes the conversion of phosphatidic acid into diacylglycerol. Last, the enzyme diacylglycerol O-acyltransferase synthesizes triacylglycerol from diacylglycerol and a fatty acyl-CoA.

Reactions and transport:
1. NADH + Dihydroxyacetone phosphate + Hydrogen Ion => NAD + Glycerol 3-phosphate; catalysed by Glycerol-3-phosphate dehydrogenase [NAD(+)], cytoplasmic (Gpd1l)
2. Stearoyl-CoA + Glycerol 3-phosphate => Coenzyme A + LPA(18:0/0:0); catalysed by Glycerol-3-phosphate acyltransferase 2, mitochondrial (Gpat2)
3. Transport: LPA(18:0/0:0) [Mitochondrial Outer Membrane] => LPA(18:0/0:0) [Endoplasmic Reticulum Membrane]
4. LPA(18:0/0:0) + Erucoyl-CoA => Coenzyme A + PA(18:0/22:1(13Z)); catalysed by 1-acylglycerol-3-phosphate O-acyltransferase 1
5. Water + PA(18:0/22:1(13Z)) => DG(18:0/22:1(13Z)/0:0) + Phosphate; catalysed by Lipin 2
6. Tetracosanoyl-CoA + DG(18:0/22:1(13Z)/0:0) => Coenzyme A + TG(18:0/22:1(13Z)/24:0); catalysed by Diacylglycerol O-acyltransferase (Dgat1)

Linked pathways:
Glycolysis via Dihydroxyacetone phosphate

Proteins:
Glycerol-3-phosphate dehydrogenase [NAD(+)] (Gpd1l, D3ZAP9); Glycerol-3-phosphate acyltransferase 2, mitochondrial (Gpat2, D3ZI76); 1-acylglycerol-3-phosphate O-acyltransferase 1; Lipin 2; Diacylglycerol O-acyltransferase 1 (Dgat1, Q9ERM3)

Metabolites:
Coenzyme A; DG(18:0/22:1(13Z)/0:0); Dihydroxyacetone phosphate; Erucoyl-CoA; Glycerol 3-phosphate; Hydrogen Ion; LPA(18:0/0:0); NAD; NADH; PA(18:0/22:1(13Z)); Phosphate; Stearoyl-CoA; TG(18:0/22:1(13Z)/24:0); Tetracosanoyl-CoA; Water

Pathway: De Novo Triacylglycerol Biosynthesis TG(18:0/22:1(13Z)/24:0) (SMP0090088, PW091108)